# Biosynthesis of cofactors - Monopterus albus (swamp eel)
KEGG pathway malb01240
Organism: Monopterus albus (swamp eel) (Eukaryotes > Animals > Fishes > other Teleostei)
The steps and any description are KEGG's general ones. This genome's genes are matched to them by orthology.
Class: Pathway map

Heme biosynthesis, animals and fungi, glycine => heme (module M00868, complete in this genome)
(1) Glycine => 5-Aminolevulinate. Succinyl-CoA + Glycine <=> 5-Aminolevulinate + CoA + CO2 (R00830, EC 2.3.1.37). Catalysed by 5-aminolevulinate synthase: alas1 (109951199), alas2 (109970588).
(2) 5-Aminolevulinate => Porphobilinogen. 2 5-Aminolevulinate <=> Porphobilinogen + 2 H2O (R00036, EC 4.2.1.24). Catalysed by porphobilinogen synthase: alad (109968680).
(3) Porphobilinogen => Hydroxymethylbilane. 4 Porphobilinogen + H2O <=> Hydroxymethylbilane + 4 Ammonia (R00084, EC 2.5.1.61). Catalysed by hydroxymethylbilane synthase: hmbs (109972103).
(4) Hydroxymethylbilane => Uroporphyrinogen III. Hydroxymethylbilane <=> Uroporphyrinogen III + H2O (R03165, EC 4.2.1.75). Catalysed by uroporphyrinogen-III synthase: uros (109962977).
(5) Uroporphyrinogen III => Coproporphyrinogen III. Uroporphyrinogen III <=> Coproporphyrinogen III + 4 CO2 (R03197, EC 4.1.1.37). Catalysed by uroporphyrinogen decarboxylase: urod (109962685).
(6) Coproporphyrinogen III => Protoporphyrinogen IX. Coproporphyrinogen III + Oxygen <=> Protoporphyrinogen IX + 2 CO2 + 2 H2O (R03220, EC 1.3.3.3). Catalysed by coproporphyrinogen III oxidase: cpox (109958234).
(7) Protoporphyrinogen IX => Protoporphyrin. Protoporphyrinogen IX + 3 Oxygen <=> Protoporphyrin + 3 Hydrogen peroxide (R03222, EC 1.3.3.4). Catalysed by protoporphyrinogen/coproporphyrinogen III oxidase: ppox (109972055).
(8) Protoporphyrin => Heme. Protoporphyrin + Fe2+ <=> Heme + 2 H+ (R00310, EC 4.98.1.1). Catalysed by protoporphyrin/coproporphyrin ferrochelatase: fech (109960703).

NAD biosynthesis, tryptophan => quinolinate => NAD (module M00912, complete in this genome)
(1) L-Tryptophan => L-Formylkynurenine. L-Tryptophan + Oxygen <=> L-Formylkynurenine (R00678, EC 1.13.11.11, 1.13.11.52). Catalysed by tryptophan 2,3-dioxygenase: tdo2a (109964304); indoleamine 2,3-dioxygenase: ido1 (109956908), 109960434.
(2) L-Formylkynurenine => L-Kynurenine. L-Formylkynurenine + H2O <=> Formate + L-Kynurenine (R01959, EC 3.5.1.9). Catalysed by arylformamidase: afmid (109957849).
(3) L-Kynurenine => 3-Hydroxy-L-kynurenine. L-Kynurenine + Oxygen + NADPH + H+ <=> 3-Hydroxy-L-kynurenine + NADP+ + H2O (R01960, EC 1.14.13.9). Catalysed by kynurenine 3-monooxygenase: kmo (109959217).
(4) 3-Hydroxy-L-kynurenine => 3-Hydroxyanthranilate. 3-Hydroxy-L-kynurenine + H2O <=> 3-Hydroxyanthranilate + L-Alanine (R02668, EC 3.7.1.3). Catalysed by kynureninase: kynu (109955778).
(5) 3-Hydroxyanthranilate => 2-Amino-3-carboxymuconate semialdehyde. 3-Hydroxyanthranilate + Oxygen <=> 2-Amino-3-carboxymuconate semialdehyde (R02665, EC 1.13.11.6). Catalysed by 3-hydroxyanthranilate 3,4-dioxygenase: haao (109973581).
(6) 2-Amino-3-carboxymuconate semialdehyde => Quinolinate. Quinolinate + H2O <=> 2-Amino-3-carboxymuconate semialdehyde (R04293). Non-enzymatic.
(7) Quinolinate => Nicotinate D-ribonucleotide. Nicotinate D-ribonucleotide + Diphosphate + CO2 <=> Quinolinate + 5-Phospho-alpha-D-ribose 1-diphosphate (R03348, EC 2.4.2.19). Catalysed by nicotinate-nucleotide pyrophosphorylase (carboxylating): qprt (109956831).
(8) Nicotinate D-ribonucleotide => Deamino-NAD+. ATP + Nicotinate D-ribonucleotide <=> Diphosphate + Deamino-NAD+ (R03005, EC 2.7.7.1, 2.7.7.18). Catalysed by nicotinamide mononucleotide adenylyltransferase: nmnat3 (109969330), rbp7a (109970088), nmnat2 (109973987).
(9) Deamino-NAD+ => NAD+. ATP + Deamino-NAD+ + L-Glutamine + H2O <=> AMP + Diphosphate + NAD+ + L-Glutamate (R00257, EC 6.3.5.1). Catalysed by NAD+ synthase (glutamine-hydrolysing): nadsyn1 (109967850).

Adenine ribonucleotide biosynthesis, IMP => ADP,ATP (module M00049, complete in this genome)
(1) IMP => N6-(1,2-Dicarboxyethyl)-AMP. GTP + IMP + L-Aspartate <=> GDP + Orthophosphate + N6-(1,2-Dicarboxyethyl)-AMP (R01135, EC 6.3.4.4). Catalysed by adenylosuccinate synthase: adss2 (109960394), adss2l (109960416), adss1 (109968341).
(2) N6-(1,2-Dicarboxyethyl)-AMP => AMP. N6-(1,2-Dicarboxyethyl)-AMP <=> Fumarate + AMP (R01083, EC 4.3.2.2). Catalysed by adenylosuccinate lyase: adsl (109972434).
(3) AMP => ADP. ATP + AMP <=> 2 ADP (R00127, EC 2.7.4.3). Catalysed by adenylate kinase: ak5 (109955371), ak8 (109957431), ak1 (109960585), ak4 (109961734), ak7a (109962394), ak7b (109969041), ak2 (109970746); adenylate kinase: ak6 (109959705); adenylate/nucleoside-diphosphate kinase: ak9 (109952684). Alternatively: Nucleoside triphosphate + AMP <=> NDP + ADP (R00333, EC 2.7.4.10). Catalysed by nucleoside-triphosphate--adenylate kinase: ak3 (109963435).
(4) ADP => ATP. ATP + NDP <=> ADP + Nucleoside triphosphate (R00331, EC 2.7.4.6). Catalysed by nucleoside-diphosphate kinase: nme4 (109958877), nme3 (109958895), 109965170, nme7 (109965732), 109967545, nme6 (109970038); adenylate/nucleoside-diphosphate kinase: ak9.

Pyrimidine ribonucleotide biosynthesis, UMP => UDP/UTP,CDP/CTP (module M00052, complete in this genome)
(1) UMP <=> UDP. ATP + UMP <=> ADP + UDP (R00158, EC 2.7.4.14). Catalysed by UMP-CMP kinase: cmpk1 (109951943); UMP-CMP kinase 2, mitochondrial: cmpk2 (109955070).
(2) UDP <=> UTP. ATP + UDP <=> ADP + UTP (R00156, EC 2.7.4.6). Catalysed by nucleoside-diphosphate kinase: nme4, nme3, 109965170, nme7, 109967545, nme6; adenylate/nucleoside-diphosphate kinase: ak9.
(3) UTP => CTP. ATP + UTP + Ammonia <=> ADP + Orthophosphate + CTP (R00571, EC 6.3.4.2). Catalysed by CTP synthase: 109954663, ctps1a (109963688). Alternatively: ATP + UTP + L-Glutamine + H2O <=> ADP + Orthophosphate + CTP + L-Glutamate (R00573, EC 6.3.4.2). Catalysed by CTP synthase: 109954663, ctps1a.
(4) CTP <=> CDP. ATP + CDP <=> ADP + CTP (R00570, EC 2.7.4.6). Catalysed by nucleoside-diphosphate kinase: nme4, nme3, 109965170, nme7, 109967545, nme6; adenylate/nucleoside-diphosphate kinase: ak9.

C1-unit interconversion, eukaryotes (module M00141, complete in this genome)
(1) Tetrahydrofolate => 5,10-Methylenetetrahydrofolate. 5,10-Methylenetetrahydrofolate + Glycine + H2O <=> Tetrahydrofolate + L-Serine (R00945, EC 2.1.2.1). Catalysed by glycine hydroxymethyltransferase: shmt1 (109952648), shmt2 (109970355).
(2) 5,10-Methylenetetrahydrofolate <=> 5,10-Methenyltetrahydrofolate. 5,10-Methylenetetrahydrofolate + NADP+ <=> 5,10-Methenyltetrahydrofolate + NADPH (R01220, EC 1.5.1.5). Catalysed by methylenetetrahydrofolate dehydrogenase (NADP+) / methenyltetrahydrofolate cyclohydrolase / formyltetrahydrofolate synthetase: 109968362. Alternatively: 5,10-Methylenetetrahydrofolate + NAD+ <=> 5,10-Methenyltetrahydrofolate + NADH (R01218, EC 1.5.1.15). Catalysed by methylenetetrahydrofolate dehydrogenase(NAD+) / 5,10-methenyltetrahydrofolate cyclohydrolase: 109956494, mthfd2 (109961515).
(3) 5,10-Methenyltetrahydrofolate <=> 10-Formyltetrahydrofolate. 5,10-Methenyltetrahydrofolate + H2O <=> 10-Formyltetrahydrofolate + H+ (R01655, EC 3.5.4.9). Catalysed by methylenetetrahydrofolate dehydrogenase (NADP+) / methenyltetrahydrofolate cyclohydrolase / formyltetrahydrofolate synthetase: 109968362; methylenetetrahydrofolate dehydrogenase(NAD+) / 5,10-methenyltetrahydrofolate cyclohydrolase: 109956494, mthfd2.
(4) 10-Formyltetrahydrofolate => Tetrahydrofolate. Tetrahydrofolate + Formate + ATP <=> ADP + Orthophosphate + 10-Formyltetrahydrofolate (R00943, EC 6.3.4.3). Catalysed by methylenetetrahydrofolate dehydrogenase (NADP+) / methenyltetrahydrofolate cyclohydrolase / formyltetrahydrofolate synthetase: 109968362; monofunctional C1-tetrahydrofolate synthase, mitochondrial: mthfd1l (109953407).

Coenzyme A biosynthesis, pantothenate => CoA (module M00120, complete in this genome)
(1) Pantothenate => D-4'-Phosphopantothenate. ATP + Pantothenate <=> ADP + D-4'-Phosphopantothenate (R03018, EC 2.7.1.33). Catalysed by type II pantothenate kinase: 109961078, pank2 (109962472).
(2) D-4'-Phosphopantothenate => (R)-4'-Phosphopantothenoyl-L-cysteine. ATP + D-4'-Phosphopantothenate + L-Cysteine <=> AMP + Diphosphate + (R)-4'-Phosphopantothenoyl-L-cysteine (R04230, EC 6.3.2.51). Catalysed by phosphopantothenate---cysteine ligase (ATP): ppcs (109959069).
(3) (R)-4'-Phosphopantothenoyl-L-cysteine => Pantetheine 4'-phosphate. (R)-4'-Phosphopantothenoyl-L-cysteine <=> Pantetheine 4'-phosphate + CO2 (R03269, EC 4.1.1.36). Catalysed by phosphopantothenoylcysteine decarboxylase: ppcdc (109971236).
(4) Pantetheine 4'-phosphate => Dephospho-CoA. ATP + Pantetheine 4'-phosphate <=> Diphosphate + Dephospho-CoA (R03035, EC 2.7.7.3). Catalysed by phosphopantetheine adenylyltransferase / dephospho-CoA kinase: coasy (109963087).
(5) Dephospho-CoA => CoA. ATP + Dephospho-CoA <=> ADP + CoA (R00130, EC 2.7.1.24). Catalysed by dephospho-CoA kinase: dcakd (109963076); phosphopantetheine adenylyltransferase / dephospho-CoA kinase: coasy.

Molybdenum cofactor biosynthesis, GTP => molybdenum cofactor (module M00880, complete in this genome)
(1) GTP => (8S)-3',8-Cyclo-7,8-dihydroguanosine 5'-triphosphate. GTP + S-Adenosyl-L-methionine + Reduced acceptor <=> (8S)-3',8-Cyclo-7,8-dihydroguanosine 5'-triphosphate + 5'-Deoxyadenosine + L-Methionine + Acceptor (R09394, EC 4.1.99.22). Catalysed by GTP 3',8-cyclase / cyclic pyranopterin monophosphate synthase: mocs1 (109964996).
(2) (8S)-3',8-Cyclo-7,8-dihydroguanosine 5'-triphosphate => Precursor Z. (8S)-3',8-Cyclo-7,8-dihydroguanosine 5'-triphosphate + H2O <=> Precursor Z + Diphosphate (R11372, EC 4.6.1.17). Catalysed by GTP 3',8-cyclase / cyclic pyranopterin monophosphate synthase: mocs1.
(3) Precursor Z => Molybdopterin. Precursor Z + 2 Thiocarboxy-[sulfur-carrier protein] <=> Molybdopterin + 2 Sulfur-carrier protein (R09395, EC 2.8.1.12). Catalysed by molybdopterin synthase catalytic subunit: mocs2 (109973116).
(4) Molybdopterin => Adenylated molybdopterin. ATP + Molybdopterin <=> Diphosphate + Adenylated molybdopterin (R09726, EC 2.7.7.75). Catalysed by gephyrin: gphnb (109962320), gphna (109964964).
(5) Adenylated molybdopterin => Molybdoenzyme molybdenum cofactor. Adenylated molybdopterin + Molybdate <=> Molybdoenzyme molybdenum cofactor + AMP + H2O (R09735, EC 2.10.1.1). Catalysed by gephyrin: gphnb, gphna.

Glutathione biosynthesis, glutamate => glutathione (module M00118, complete in this genome)
(1) L-Glutamate => gamma-L-Glutamyl-L-cysteine. ATP + L-Glutamate + L-Cysteine <=> ADP + Orthophosphate + gamma-L-Glutamyl-L-cysteine (R00894, EC 6.3.2.2). Catalysed by glutamate---cysteine ligase catalytic subunit: gclc (109961911); glutamate---cysteine ligase regulatory subunit: gclm (109967426).
(2) gamma-L-Glutamyl-L-cysteine => Glutathione. ATP + gamma-L-Glutamyl-L-cysteine + Glycine <=> ADP + Orthophosphate + Glutathione (R00497, EC 6.3.2.3). Catalysed by glutathione synthase: gss (109970414).

Lipoic acid biosynthesis, eukaryotes, octanoyl-ACP => dihydrolipoyl-H (module M00882, complete in this genome)
(1) Octanoyl-[acp] => [Glycine cleavage system H]-N6-octanoyl-L-lysine. Octanoyl-[acp] + Glycine cleavage system H <=> [Glycine cleavage system H]-N6-octanoyl-L-lysine + Acyl-carrier protein (R12428, EC 2.3.1.181). Catalysed by lipoyl(octanoyl) transferase 2: lipt2 (109953090).
(2) [Glycine cleavage system H]-N6-octanoyl-L-lysine => Dihydrolipoylprotein. [Glycine cleavage system H]-N6-octanoyl-L-lysine + [Fe-S] cluster scaffold protein carrying a [4Fe-4S]2+ cluster + 2 S-Adenosyl-L-methionine + 2 Reduced [2Fe-2S] ferredoxin + 8 H+ <=> Dihydrolipoylprotein + [Fe-S] cluster scaffold protein + 2 Hydrogen sulfide + 4 Fe2+ + 2 L-Methionine + 2 5'-Deoxyadenosine + 2 Oxidized [2Fe-2S] ferredoxin (R12424, EC 2.8.1.8). Catalysed by lipoyl synthase: lias (109961333).

Ascorbate biosynthesis, animals, glucose-1P => ascorbate (module M00129, partly present)
(1) D-Glucose 1-phosphate => UDP-glucose. UTP + D-Glucose 1-phosphate <=> Diphosphate + UDP-glucose (R00289, EC 2.7.7.9). Catalysed by UTP--glucose-1-phosphate uridylyltransferase: 109952289, ugp2b (109961151).
(2) UDP-glucose => UDP-glucuronate. UDP-glucose + H2O + 2 NAD+ <=> UDP-glucuronate + 2 NADH + 2 H+ (R00286, EC 1.1.1.22). Catalysed by UDPglucose 6-dehydrogenase: ugdh (109961332).
(3) UDP-glucuronate => beta-D-Glucuronoside. UDP-glucuronate + ROH <=> UDP + beta-D-Glucuronoside (R01383, EC 2.4.1.17). Catalysed by glucuronosyltransferase: 109953144, 109953145, 109957118, 109957119, 109971896, 109971897, 109971912, 109973125, 109974057.
(4) beta-D-Glucuronoside => D-Glucuronate. H2O + beta-D-Glucuronoside <=> D-Glucuronate + Alcohol (R01478, EC 3.2.1.31). Catalysed by beta-glucuronidase: gusb (109960474).
(5) D-Glucuronate => L-Gulonate. L-Gulonate + NADP+ <=> D-Glucuronate + NADPH + H+ (R01481, EC 1.1.1.2). Catalysed by alcohol dehydrogenase (NADP+): akr1a1b (109965784).
(6) L-Gulonate => L-Gulono-1,4-lactone. L-Gulono-1,4-lactone + H2O <=> L-Gulonate (R02933, EC 3.1.1.17). Catalysed by gluconolactonase: rgn (109971094).
(7) L-Gulono-1,4-lactone => Ascorbate. Reaction R03184 then R00647 or R10053. No gene is listed for this step.

De novo pyrimidine biosynthesis, glutamine (+ PRPP) => UMP (module M00051, partly present)
(1) L-Glutamine => Carbamoyl phosphate. 2 ATP + L-Glutamine + HCO3- + H2O <=> 2 ADP + Orthophosphate + L-Glutamate + Carbamoyl phosphate (R00575, EC 6.3.5.5). Catalysed by carbamoyl-phosphate synthase / aspartate carbamoyltransferase / dihydroorotase: cad (109970556).
(2) Carbamoyl phosphate => N-Carbamoyl-L-aspartate. Carbamoyl phosphate + L-Aspartate <=> Orthophosphate + N-Carbamoyl-L-aspartate (R01397, EC 2.1.3.2). Catalysed by carbamoyl-phosphate synthase / aspartate carbamoyltransferase / dihydroorotase: cad.
(3) N-Carbamoyl-L-aspartate => (S)-Dihydroorotate. (S)-Dihydroorotate + H2O <=> N-Carbamoyl-L-aspartate (R01993, EC 3.5.2.3). Catalysed by carbamoyl-phosphate synthase / aspartate carbamoyltransferase / dihydroorotase: cad.
(4) (S)-Dihydroorotate => Orotate. (S)-Dihydroorotate + Quinone <=> Orotate + Hydroquinone (R01868, EC 1.3.5.2). Catalysed by dihydroorotate dehydrogenase: dhodh (109963249).
(5) Orotate + 5-Phospho-alpha-D-ribose 1-diphosphate => Orotidine 5'-phosphate. Orotidine 5'-phosphate + Diphosphate <=> Orotate + 5-Phospho-alpha-D-ribose 1-diphosphate (R01870, EC 2.4.2.10). Catalysed by uridine monophosphate synthetase: umps (109964409).
(6) Orotidine 5'-phosphate => UMP. Orotidine 5'-phosphate <=> UMP + CO2 (R00965, EC 4.1.1.23). Catalysed by uridine monophosphate synthetase: umps.

Heme biosynthesis, bacteria, glutamyl-tRNA => coproporphyrin III => heme (module M00926, partly present)
(1) L-Glutamyl-tRNA(Glu) => (S)-4-Amino-5-oxopentanoate. Reaction R04109. No gene is listed for this step.
(2) (S)-4-Amino-5-oxopentanoate => 5-Aminolevulinate. Reaction R02272. No gene is listed for this step.
(3) 5-Aminolevulinate => Porphobilinogen. Reaction R00036 (alad), as in step 2 of module M00868.
(4) Porphobilinogen => Hydroxymethylbilane. Reaction R00084 (hmbs), as in step 3 of module M00868.
(5) Hydroxymethylbilane => Uroporphyrinogen III. Reaction R03165 (uros), as in step 4 of module M00868.
(6) Uroporphyrinogen III => Coproporphyrinogen III. Reaction R03197 (urod), as in step 5 of module M00868.
(7) Coproporphyrinogen III => Coproporphyrin III. Coproporphyrinogen III + 3 Oxygen <=> Coproporphyrin III + 3 Hydrogen peroxide (R04178, EC 1.3.3.15). Catalysed by protoporphyrinogen/coproporphyrinogen III oxidase: ppox.
(8) Coproporphyrin III => Fe-coproporphyrin III. Fe-coproporphyrin III + 2 H+ <=> Coproporphyrin III + Fe2+ (R11329, EC 4.99.1.9). Catalysed by protoporphyrin/coproporphyrin ferrochelatase: fech.
(9) Fe-coproporphyrin III => Heme. Reaction R11522. No gene is listed for this step.

Ubiquinone biosynthesis, eukaryotes, 4-hydroxybenzoate + polyprenyl-PP => ubiquinone (module M00128, partly present)
(1) 4-Hydroxybenzoate + all-trans-Polyprenyl diphosphate => 4-Hydroxy-3-polyprenylbenzoate. all-trans-Polyprenyl diphosphate + 4-Hydroxybenzoate <=> 4-Hydroxy-3-polyprenylbenzoate + Diphosphate (R05000, EC 2.5.1.39). Catalysed by 4-hydroxybenzoate polyprenyltransferase: coq2 (109959108).
(2) 4-Hydroxy-3-polyprenylbenzoate => 3,4-Dihydroxy-5-polyprenylbenzoate. 4-Hydroxy-3-polyprenylbenzoate + 2 Reduced [2Fe-2S] ferredoxin + Oxygen + 2 H+ <=> 3,4-Dihydroxy-5-polyprenylbenzoate + 2 Oxidized [2Fe-2S] ferredoxin + H2O (R08770, EC 1.14.15.45). Catalysed by 4-hydroxy-3-polyprenylbenzoate 5-hydroxylase / 2-methoxy-6-polyprenylphenol 4-hydroxylase: coq6 (109955088).
(3) 3,4-Dihydroxy-5-polyprenylbenzoate => 3-Methoxy-4-hydroxy-5-polyprenylbenzoate. Reaction R08771. No gene is listed for this step.
(4) 3-Methoxy-4-hydroxy-5-polyprenylbenzoate => 2-Polyprenyl-6-methoxyphenol. 3-Methoxy-4-hydroxy-5-polyprenylbenzoate <=> 2-Polyprenyl-6-methoxyphenol + CO2 (R08772, EC 4.1.1.130). Catalysed by 4-hydroxy-3-methoxy-5-polyprenylbenzoate decarboxylase: coq4 (109960642).
(5) 2-Polyprenyl-6-methoxyphenol => 2-Methoxy-6-all-trans-polyprenyl-1,4-benzoquinol. 2-Polyprenyl-6-methoxyphenol + 2 Reduced [2Fe-2S] ferredoxin + Oxygen + 2 H+ <=> 2-Methoxy-6-all-trans-polyprenyl-1,4-benzoquinol + 2 Oxidized [2Fe-2S] ferredoxin + H2O (R13426, EC 1.14.15.46). Catalysed by 4-hydroxy-3-polyprenylbenzoate 5-hydroxylase / 2-methoxy-6-polyprenylphenol 4-hydroxylase: coq6.
(6) 2-Methoxy-6-all-trans-polyprenyl-1,4-benzoquinol => 5-Methoxy-2-methyl-3-(all-trans-polyprenyl)benzene-1,4-diol. S-Adenosyl-L-methionine + 2-Methoxy-6-all-trans-polyprenyl-1,4-benzoquinol <=> S-Adenosyl-L-homocysteine + 5-Methoxy-2-methyl-3-(all-trans-polyprenyl)benzene-1,4-diol (R09737, EC 2.1.1.201). Catalysed by 2-methoxy-6-polyprenyl-1,4-benzoquinol methylase: coq5 (109973992).
(7) 5-Methoxy-2-methyl-3-(all-trans-polyprenyl)benzene-1,4-diol => 2-Polyprenyl-3-methyl-6-methoxy-1,4-benzoquinone. Reaction R13456. No gene is listed for this step.
(8) 2-Polyprenyl-3-methyl-6-methoxy-1,4-benzoquinone => 2-Polyprenyl-3-methyl-5-hydroxy-6-methoxy-1,4-benzoquinone. 2-Polyprenyl-3-methyl-6-methoxy-1,4-benzoquinone + NADH + Oxygen <=> 2-Polyprenyl-3-methyl-5-hydroxy-6-methoxy-1,4-benzoquinone + NAD+ + H2O (R13408, EC 1.14.13.253). Catalysed by 3-demethoxyubiquinone 3-hydroxylase (NADH): coq7 (109957908).
(9) 2-Polyprenyl-3-methyl-5-hydroxy-6-methoxy-1,4-benzoquinone => Ubiquinone. Reaction R08781. No gene is listed for this step.

NAD biosynthesis, aspartate => quinolinate => NAD (module M00115, partly present)
(1) L-Aspartate => Iminoaspartate. L-Aspartate + NAD+ <=> Iminoaspartate + NADH + H+ (R07410, EC 1.4.1.21). Catalysed by aspartate dehydrogenase: aspdh (109958884). Alternatively: L-Aspartate + NADP+ <=> Iminoaspartate + NADPH + H+ (R07407, EC 1.4.1.21). Catalysed by aspartate dehydrogenase: aspdh.
(2) Iminoaspartate => Quinolinate. Reaction R04292. No gene is listed for this step.
(3) Quinolinate => Nicotinate D-ribonucleotide. Reaction R03348 (qprt), as in step 7 of module M00912.
(4) Nicotinate D-ribonucleotide => Deamino-NAD+. Reaction R03005 (nmnat3, rbp7a, nmnat2), as in step 8 of module M00912.
(5) Deamino-NAD+ => NAD+. Reaction R00257 (nadsyn1), as in step 9 of module M00912.

Further reactions
  L-Glutamate => L-Glutamyl-tRNA(Glu). tRNA(Glu) + L-Glutamate + ATP <=> L-Glutamyl-tRNA(Glu) + Diphosphate + AMP (R05578, EC 6.1.1.17). Catalysed by glutamyl-tRNA synthetase: ears2 (109953236); bifunctional glutamyl/prolyl-tRNA synthetase: eprs1 (109955847).
  Malonyl-[acp] methyl ester => 3-Ketoglutaryl-[acp] methyl ester. Malonyl-[acp] methyl ester + Malonyl-[acyl-carrier protein] <=> 3-Ketoglutaryl-[acp] methyl ester + CO2 + Acyl-carrier protein (R10115, EC 2.3.1.179). Catalysed by 3-oxoacyl-[acyl-carrier-protein] synthase II: oxsm (109972159).
  Glutaryl-[acp] methyl ester => 3-Ketopimeloyl-[acp] methyl ester. Glutaryl-[acp] methyl ester + Malonyl-[acyl-carrier protein] <=> 3-Ketopimeloyl-[acp] methyl ester + CO2 + Acyl-carrier protein (R10119, EC 2.3.1.179). Catalysed by 3-oxoacyl-[acyl-carrier-protein] synthase II: oxsm.
  Riboflavin => FMN. ATP + Riboflavin <=> ADP + FMN (R00549, EC 2.7.1.26). Catalysed by riboflavin kinase: rfk (109961583).
  FMN => FAD. ATP + FMN <=> Diphosphate + FAD (R00161, EC 2.7.7.2). Catalysed by FAD synthetase: flad1 (109964163).
  5-Methoxy-2-methyl-3-(all-trans-polyprenyl)benzene-1,4-diol => 3-Demethylubiquinol. 5-Methoxy-2-methyl-3-(all-trans-polyprenyl)benzene-1,4-diol + Reduced acceptor + Oxygen <=> 3-Demethylubiquinol + Acceptor + H2O (R12067, EC 1.14.99.60). Catalysed by 3-demethoxyubiquinol 3-hydroxylase: coq7.
  Cob(II)yrinate a,c diamide => Adenosyl cobyrinate a,c diamide. 2 ATP + 2 Cob(II)yrinate a,c diamide + [Reduced NADPH---hemoprotein reductase] <=> 2 Triphosphate + 2 Adenosyl cobyrinate a,c diamide + [Oxidized NADPH---hemoprotein reductase] (R12184, EC 2.5.1.17). Catalysed by cob(I)alamin adenosyltransferase: mmab (109956959).
  D-Fructose 6-phosphate => D-Mannose 6-phosphate. D-Mannose 6-phosphate <=> D-Fructose 6-phosphate (R00772, EC 5.3.1.8). Catalysed by mannose-6-phosphate isomerase: mpi (109973480).
  D-Mannose 6-phosphate <=> D-Mannose 1-phosphate (R01818, EC 5.4.2.8). Catalysed by phosphomannomutase: pmm2 (109952116), pmm1 (109952666).
  D-Mannose 1-phosphate => GDP-mannose. GTP + D-Mannose 1-phosphate <=> Diphosphate + GDP-mannose (R00885, EC 2.7.7.13). Catalysed by mannose-1-phosphate guanylyltransferase: gmppb (109966355), gmppaa (109972384).
  Dihydropteroate => Dihydrofolate. ATP + Dihydropteroate + L-Glutamate <=> ADP + Orthophosphate + Dihydrofolate (R02237, EC 6.3.2.17). Catalysed by folylpolyglutamate synthase: fpgs (109960716).
  2-Oxo-3-hydroxy-4-phosphobutanoate <=> O-Phospho-4-hydroxy-L-threonine. O-Phospho-4-hydroxy-L-threonine + 2-Oxoglutarate <=> 2-Oxo-3-hydroxy-4-phosphobutanoate + L-Glutamate (R05085, EC 2.6.1.52). Catalysed by phosphoserine aminotransferase: psat1 (109956498).
  Pyridoxine phosphate => Pyridoxal phosphate. Pyridoxine phosphate + Oxygen <=> Hydrogen peroxide + Pyridoxal phosphate (R00278, EC 1.4.3.5). Catalysed by pyridoxamine 5'-phosphate oxidase: pnpo (109962747).
  Thiamin monophosphate => Thiamine. Thiamin monophosphate + H2O <=> Thiamine + Orthophosphate (R02135, EC 3.1.3.1). Catalysed by alkaline phosphatase: 109958297, 109958316, alpl (109967741).
  Thiamine => Thiamin diphosphate. ATP + Thiamine <=> AMP + Thiamin diphosphate (R00619, EC 2.7.6.2). Catalysed by thiamine pyrophosphokinase: tpk1 (109963719).
  L-Valine <=> 3-Methyl-2-oxobutanoic acid. L-Valine + 2-Oxoglutarate <=> 3-Methyl-2-oxobutanoic acid + L-Glutamate (R01214, EC 2.6.1.42). Catalysed by branched-chain amino acid aminotransferase: bcat2 (109963195).
  3-Aminopropanal => beta-Alanine. 3-Aminopropanal + NAD+ + H2O <=> beta-Alanine + NADH + H+ (R00904, EC 1.2.1.3). Catalysed by aldehyde dehydrogenase (NAD+): aldh16a1 (109953319), 109957383, aldh3a2b (109970445), aldh2 (109972058).
  [Lipoyl-carrier protein E2]-N6-octanoyl-L-lysine => Enzyme N6-(dihydrolipoyl)lysine. [Lipoyl-carrier protein E2]-N6-octanoyl-L-lysine + [Fe-S] cluster scaffold protein carrying a [4Fe-4S]2+ cluster + 2 S-Adenosyl-L-methionine + 2 Reduced [2Fe-2S] ferredoxin + 8 H+ <=> Enzyme N6-(dihydrolipoyl)lysine + [Fe-S] cluster scaffold protein + 2 Hydrogen sulfide + 4 Fe2+ + 2 L-Methionine + 2 5'-Deoxyadenosine + 2 Oxidized [2Fe-2S] ferredoxin (R12423, EC 2.8.1.8). Catalysed by lipoyl synthase: lias.
  7,8-Dihydroneopterin 3'-triphosphate => 7,8-Dihydroneopterin. 7,8-Dihydroneopterin 3'-triphosphate + 3 H2O <=> 7,8-Dihydroneopterin + 3 Orthophosphate (R04620, EC 3.1.3.1). Catalysed by alkaline phosphatase: 109958297, 109958316, alpl.
  Phylloquinol => Vitamin K1 epoxide. Gla protein + Vitamin K1 epoxide + H2O <=> Gla protein precursor + Phylloquinol + CO2 + Oxygen (R05144, EC 4.1.1.90). Catalysed by vitamin K-dependent gamma-carboxylase: ggcx (109963473).
  Vitamin K1 epoxide => Phylloquinone. Phylloquinone + Oxidized dithiothreitol + H2O <=> Vitamin K1 epoxide + Dithiothreitol (R03511, EC 1.17.4.4). Catalysed by vitamin-K-epoxide reductase (warfarin-sensitive): vkorc1l1 (109960444), vkorc1 (109963618).
  Phylloquinone => Phylloquinol. Phylloquinone + NADH + H+ <=> Phylloquinol + NAD+ (R03816, EC 1.6.5.2). Catalysed by NAD(P)H dehydrogenase (quinone): nqo1 (109951234), 109951369.
  Heme => Heme O. Heme + H2O + trans,trans-Farnesyl diphosphate <=> Heme O + Diphosphate (R07411, EC 2.5.1.141). Catalysed by heme o synthase: cox10 (109967949).
  Heme O => Heme A. Heme O + H2O + 2 Acceptor <=> Heme A + 2 Reduced acceptor (R07412, EC 1.17.99.9). Catalysed by heme a synthase: cox15 (109961163).
  GTP => 7,8-Dihydroneopterin 3'-triphosphate. GTP + H2O <=> 7,8-Dihydroneopterin 3'-triphosphate + Formate (R00424, EC 3.5.4.16). Catalysed by GTP cyclohydrolase IA: gch1 (109974791).
  7,8-Dihydroneopterin 3'-triphosphate => 6-Pyruvoyltetrahydropterin. 7,8-Dihydroneopterin 3'-triphosphate <=> 6-Pyruvoyltetrahydropterin + Triphosphate (R04286, EC 4.2.3.12). Catalysed by 6-pyruvoyltetrahydropterin/6-carboxytetrahydropterin synthase: pts (109952126).
  6-Pyruvoyltetrahydropterin => Tetrahydrobiopterin. Tetrahydrobiopterin + 2 NADP+ <=> 6-Pyruvoyltetrahydropterin + 2 NADPH + 2 H+ (R08208, EC 1.1.1.153). Catalysed by sepiapterin reductase: spra (109970899).
  Menaquinol => 2,3-Epoxymenaquinone. 2,3-Epoxymenaquinone + Gla protein + H2O <=> Menaquinol + Gla protein precursor + CO2 + Oxygen (R09991, EC 4.1.1.90). Catalysed by vitamin K-dependent gamma-carboxylase: ggcx.
  2,3-Epoxymenaquinone => Menaquinone. 2,3-Epoxymenaquinone + Dithiothreitol <=> Menaquinone + Oxidized dithiothreitol + H2O (R09992, EC 1.17.4.4). Catalysed by vitamin-K-epoxide reductase (warfarin-sensitive): vkorc1l1, vkorc1.
  Menaquinone => Menaquinol. Menaquinone + H+ + NADH <=> Menaquinol + NAD+ (R02964, EC 1.6.5.2). Catalysed by NAD(P)H dehydrogenase (quinone): nqo1, 109951369.
  NAD+ => NADP+. ATP + NAD+ <=> ADP + NADP+ (R00104, EC 2.7.1.23). Catalysed by NAD+ kinase: nadkb (109955328), nadk2 (109960758), nadka (109967140).
  Tetrahydrofolate <=> THF-L-glutamate. ATP + Tetrahydrofolate + L-Glutamate <=> ADP + Orthophosphate + THF-L-glutamate (R00942, EC 6.3.2.17). Catalysed by folylpolyglutamate synthase: fpgs.
  Enzyme N6-(dihydrolipoyl)lysine <=> Enzyme N6-(lipoyl)lysine. Enzyme N6-(dihydrolipoyl)lysine + NAD+ <=> Enzyme N6-(lipoyl)lysine + NADH + H+ (R07618, EC 1.8.1.4). Catalysed by dihydrolipoyl dehydrogenase: dld (109956444).
  beta-Carotene => Retinal. beta-Carotene + Oxygen <=> 2 Retinal (R00032, EC 1.13.11.63). Catalysed by beta-carotene 15,15'-dioxygenase: bco1l (109955625), bco1 (109963704).
  Pyridoxal <=> Pyridoxal phosphate. Pyridoxal phosphate + H2O <=> Pyridoxal + Orthophosphate (R00173, EC 3.1.3.74). Catalysed by pyridoxal phosphatase: pdxp (109956628); pyridoxal phosphate phosphatase PHOSPHO2: phospho2 (109969926).
  Pyridoxal <=> Pyridoxal phosphate. ATP + Pyridoxal <=> ADP + Pyridoxal phosphate (R00174, EC 2.7.1.35). Catalysed by pyridoxine kinase: pdxkb (109963800), 109972383.
  L-Methionine => S-Adenosyl-L-methionine. Orthophosphate + Diphosphate + S-Adenosyl-L-methionine <=> ATP + L-Methionine + H2O (R00177, EC 2.5.1.6). Catalysed by S-adenosylmethionine synthetase: 109951201, mat2ab (109961602), mat1a (109961976), mat2aa (109963497), mat2b (109967971).
  Nicotinate => Nicotinate D-ribonucleotide. Nicotinate D-ribonucleotide + Diphosphate + ADP + Orthophosphate <=> Nicotinate + 5-Phospho-alpha-D-ribose 1-diphosphate + ATP + H2O + H+ (R01724, EC 6.3.4.21). Catalysed by nicotinate phosphoribosyltransferase: naprt (109961233).
  Cob(I)alamin => Cobamide coenzyme. ATP + Cob(I)alamin <=> Triphosphate + Cobamide coenzyme (R01492, EC 2.5.1.17). Catalysed by cob(I)alamin adenosyltransferase: mmab.
  Pyridoxine <=> Pyridoxine phosphate. ATP + Pyridoxine <=> ADP + Pyridoxine phosphate (R01909, EC 2.7.1.35). Catalysed by pyridoxine kinase: pdxkb, 109972383.
  Pyridoxine <=> Pyridoxine phosphate. Pyridoxine + Orthophosphate <=> Pyridoxine phosphate + H2O (R01911, EC 3.1.3.74). Catalysed by pyridoxal phosphatase: pdxp; pyridoxal phosphate phosphatase PHOSPHO2: phospho2.
  Retinol <=> Retinal. Retinol + NAD+ <=> Retinal + NADH + H+ (R02124, EC 1.1.1.105). Catalysed by all-trans-retinol dehydrogenase (NAD+): sdr16c5a (109971387).
  3-(4-Hydroxyphenyl)pyruvate => Homogentisate. 3-(4-Hydroxyphenyl)pyruvate + Oxygen <=> Homogentisate + CO2 (R02521, EC 1.13.11.27). Catalysed by 4-hydroxyphenylpyruvate dioxygenase: hpdb (109954824), hpda (109960470).
  L-Cysteine => [Enzyme]-S-sulfanylcysteine. [Enzyme]-cysteine + L-Cysteine <=> [Enzyme]-S-sulfanylcysteine + L-Alanine (R07460, EC 2.8.1.7). Catalysed by cysteine desulfurase: nfs1 (109966401).
  Retinol <=> Retinal. Retinol + NADP+ <=> Retinal + NADPH + H+ (R08379, EC 1.1.1.300). Catalysed by short-chain dehydrogenase/reductase 3: dhrs3b (109972345); retinol dehydrogenase 12: rdh12l (109962304), 109963732, 109971581, rdh12 (109973374); retinol dehydrogenase 13: rdh13 (109963510).
  THF-polyglutamate <=> THF-polyglutamate. ATP + THF-polyglutamate(n) + L-Glutamate <=> ADP + Orthophosphate + THF-polyglutamate(n+1) (R04241, EC 6.3.2.17). Catalysed by folylpolyglutamate synthase: fpgs.
  THF-polyglutamate => Tetrahydrofolate. THF-polyglutamate + (n-1) H2O <=> Tetrahydrofolate + (n-1) L-Glutamate (R04242, EC 3.4.19.9). Catalysed by gamma-glutamyl hydrolase: gghl (109956504), ggh (109960883), 109972403.

Modules complete in this genome
  Adenine ribonucleotide biosynthesis, IMP => ADP,ATP (M00049)
  Pyrimidine ribonucleotide biosynthesis, UMP => UDP/UTP,CDP/CTP (M00052)
  C1-unit interconversion, eukaryotes (M00141)
  Glutathione biosynthesis, glutamate => glutathione (M00118)
  Coenzyme A biosynthesis, pantothenate => CoA (M00120)
  Heme biosynthesis, animals and fungi, glycine => heme (M00868)
  Tetrahydrobiopterin biosynthesis, GTP => BH4 (M00842)
  Lipoic acid biosynthesis, eukaryotes, octanoyl-ACP => dihydrolipoyl-H (M00882)
  Molybdenum cofactor biosynthesis, GTP => molybdenum cofactor (M00880)
  NAD biosynthesis, tryptophan => quinolinate => NAD (M00912)
